Folate biosynthesis in Saccharomyces cerevisiae
Subsystem of Saccharomyces_cerevisiae_(baker's_yeast)_SEED_model (yw595/SEED), a genome-scale metabolic model of Saccharomyces cerevisiae. It holds 11 reactions and 5 genes.
The model file names no subsystems; reactions are grouped by the subsystem or pathway that their identifiers have in BiGG, VMH, KEGG or MetaCyc, so a group may be only a fragment of its pathway.

- H2O + 7,8-Dihydroneopterin 3'-triphosphate => PPi + Dihydroneopterin phosphate in the cytosol. Dihydroneopterin triphosphate pyrophosphatase (EC 3.6.1.-), encoded by unknown gene.
- H2O + Dihydroneopterin phosphate => Phosphate + H+ + Dihydroneopterin in the cytosol. Dihydroneopterin monophosphate dephosphorylase (EC 3.6.1.-), encoded by GET3 [YDL100C].
- Dihydroneopterin <=> Glycolaldehyde + 6-hydroxymethyl dihydropterin in the cytosol. 2-Amino-4-hydroxy-6-(D-erythro-1,2,3-trihydroxypropyl)-7,8- (EC 4.1.2.25), encoded by FOL1 [YNL256W].
- ATP + 6-hydroxymethyl dihydropterin <=> AMP + 2-Amino-4-hydroxy-6-hydroxymethyl-7-8-dihydropteridinediphosphate in the cytosol. ATP:2-amino-4-hydroxy-6-hydroxymethyl-7,8-dihydropteridine (EC 2.7.6.3), encoded by FOL1 [YNL256W].
- ABEE + 2-Amino-4-hydroxy-6-hydroxymethyl-7-8-dihydropteridinediphosphate => PPi + Dihydropteroate in the cytosol. 2-Amino-4-hydroxy-6-hydroxymethyl-7,8-dihydropteridine- (EC 2.5.1.15), encoded by FOL1 [YNL256W].
- ABEE + 6-hydroxymethyl dihydropterin <=> H2O + Dihydropteroate in the cytosol. 2-Amino-4-hydroxy-6-hydroxymethyl-7,8-dihydropteridine:4- (EC 2.5.1.15), encoded by FOL1 [YNL256W].
- ATP + L-Glutamate + Dihydropteroate => ADP + Phosphate + H+ + Dihydrofolate in the cytosol. 7,8-dihydropteroate:L-glutamate ligase (ADP-forming) (EC 6.3.2.17), encoded by unknown gene.
- 3 H2O + 7,8-Dihydroneopterin 3'-triphosphate => 3 Phosphate + 3 H+ + Dihydroneopterin in the cytosol. 2-Amino-4-hydroxy-6-(erythro-1,2,3-trihydroxypropyl) (EC 3.1.3.1), encoded by PHO8 [YDR481C].
- L-Glutamine + Chorismate <=> L-Glutamate + ADC in the cytosol. chorismate:L-glutamine aminotransferase (EC 2.6.1.85), encoded by ABZ1 [YNR033W].
- ATP + L-Glutamate + Tetrahydrofolate => ADP + Phosphate + H+ + THF-L-glutamate in the cytosol. Tetrahydrofolate:L-glutamate gamma-ligase (ADP-forming) (EC 6.3.2.17), encoded by YKL132CorYOR241WorYMR113W.
- ADC => Pyruvate + H+ + ABEE in the cytosol. 4-amino-4-deoxychorismate pyruvate-lyase (EC 4.1.3.38), encoded by unknown gene.

Genes: YKL132CorYOR241WorYMR113W, FOL1, GET3, PHO8, ABZ1